One subsystem of SRR9219846.asm1 (Gibbons-Lab/2021_microbiome_course_data), a genome-scale metabolic model of an organism or community that the file does not name: 3 reactions and 2 genes.
The model file names no subsystems; reactions are grouped by the subsystem or pathway that their identifiers have in BiGG, VMH, KEGG or MetaCyc, so a group may be only a fragment of its pathway.

reaction | equation | compartment | EC | gene rule | PMID
Inorganic diphosphatase | H2O + Diphosphate → 2 Phosphate + H+ | cytosol | - | k141_216_25 | -
Polyphosphate utilization  GDP dependent | 47 GDP + Polyphosphate 50 → 47 GTP + Inorganic triphosphate | cytosol | - | k141_114_25 | -
Polyphosphate kinase  PolyP synthesis | 47 ATP + Inorganic triphosphate ⇌ 47 ADP + Polyphosphate 50 | cytosol | - | k141_114_25 | -

Genes: k141_216_25, k141_114_25

Subsystem: Inorganic polyphosphates metabolism